One subsystem of iUMN146_1321 (pascalaldo/bigg_models_data), a genome-scale metabolic model of an organism or community that the file does not name: 3 reactions and 5 genes.
The model file names no subsystems; reactions are grouped by the subsystem or pathway that their identifiers have in BiGG, VMH, KEGG or MetaCyc, so a group may be only a fragment of its pathway.

- D Galactosamine [periplasm] + Phosphoenolpyruvate [cytosol] → D Galactosamine 6 phosphate [cytosol] + Pyruvate [cytosol]. D Galactosamine transport via PEPPyr periplasm, encoded by UM146_00680 and UM146_00660 and UM146_00655 and UM146_00650.
- D Galactosamine 6 phosphate + H2O → Ammonium + D Tagatose 6 phosphate in the cytosol. N Acetyl D Galactosamine 6 phosphate isomerase (EC 3.5.99, 5.3.1.-), encoded by UM146_00645.
- N Acetyl D galactosamine 6 phosphate + H2O → D Galactosamine 6 phosphate + Ammonium in the cytosol. D Galactosamine 6 phosphate isomerase, encoded by UM146_00645.

Genes: UM146_00645, UM146_00680, UM146_00660, UM146_00655, UM146_00650

Subsystem: Alternate Carbon source